SRR9222121.asm1 (Gibbons-Lab/2021_microbiome_course_data): PHAs Metabolism
Organism: an organism or community that the file does not name
79 reactions and 2 genes.
The model file names no subsystems; reactions are grouped by the subsystem or pathway that their identifiers have in BiGG, VMH, KEGG or MetaCyc, so a group may be only a fragment of its pathway.

reaction | equation | compartment | EC | gene rule | PMID
3 Hydroxyacyl ACPCoA Transacylase | (R)-3-Hydroxyoctanoyl-[acyl-carrier protein] + CoA <-> Acyl carrier protein + (R)-Hydroxyoctanoyl-CoA | cytosol | - | - | -
R hydroxy acyl CoA thioesterase  C80 | (R)-Hydroxyoctanoyl-CoA + H2O -> 3 hydroxyoctanoic acid + CoA + H+ | cytosol | - | - | -
R 3 Hydroxyacid Acyl CoA Synthetase  C80 | 3 hydroxyoctanoic acid + ATP + CoA -> (R)-Hydroxyoctanoyl-CoA + AMP + Diphosphate | cytosol | - | k141_1239_1 | -
3R  3 Hydroxyacyl CoANADP oxidoreductase | 3-Oxooctanoyl-CoA + H+ + NADPH <-> (R)-Hydroxyoctanoyl-CoA + NADP+ | cytosol | 1.1.1.36 | k141_1445_8 | -
R 3 Hydroxyacid Acyl CoA Synthetase  C40 | ATP + (R)-3-Hydroxybutanoate + CoA -> (R)-3-Hydroxybutyryl-CoA + AMP + Diphosphate | cytosol | - | k141_1239_1 | -
3R  3 Hydroxyacyl CoANADP oxidoreductase | 3-Oxodecanoyl-CoA + H+ + NADPH <-> (R)-Hydroxydecanoyl-CoA + NADP+ | cytosol | 1.1.1.36 | k141_1445_8 | -
R hydroxy acyl CoA thioesterase  C100 | (R)-Hydroxydecanoyl-CoA + H2O -> 3 hydroxydecanoic acid + CoA + H+ | cytosol | - | - | -
R 3 Hydroxyacid Acyl CoA Synthetase  C100 | 3 hydroxydecanoic acid + ATP + CoA -> (R)-Hydroxydecanoyl-CoA + AMP + Diphosphate | cytosol | - | k141_1239_1 | -
R  Hydroxyacyl CoANADP oxidoreductase | 3-Oxododecanoyl-CoA + H+ + NADPH <-> (R)-3-Hydroxydodecanoyl-CoA + NADP+ | cytosol | - | k141_1445_8 | -
R hydroxy acyl CoA thioesterase  C120 | (R)-3-Hydroxydodecanoyl-CoA + H2O -> 3 Hydroxydodecanoic acid + CoA + H+ | cytosol | - | - | -
R 3 Hydroxyacid Acyl CoA Synthetase  C120 | 3 Hydroxydodecanoic acid + ATP + CoA -> (R)-3-Hydroxydodecanoyl-CoA + AMP + Diphosphate | cytosol | - | k141_1239_1 | -
R  Hydroxyacyl CoANADP oxidoreductase | 3 oxo 5Z dodedecenyl CoA + H+ + NADPH <-> (R)-Hydroxydodecanoyl-5-en-CoA + NADP+ | cytosol | - | k141_1445_8 | -
R hydroxy acyl CoA thioesterase  C121 | (R)-Hydroxydodecanoyl-5-en-CoA + H2O -> 3 Hydroxydodecanoic 5 en acid + CoA + H+ | cytosol | - | - | -
R 3 Hydroxyacid Acyl CoA Synthetase  C121 | 3 Hydroxydodecanoic 5 en acid + ATP + CoA -> (R)-Hydroxydodecanoyl-5-en-CoA + AMP + Diphosphate | cytosol | - | k141_1239_1 | -
R  Hydroxyacyl CoANADP oxidoreductase | 3 oxo 6Z dodedecenyl CoA + H+ + NADPH <-> 3 hydroxy 6Z dodedecenyl CoA + NADP+ | cytosol | - | k141_1445_8 | -
R hydroxy acyl CoA thioesterase  C121d6 | 3 hydroxy 6Z dodedecenyl CoA + H2O -> 3 Hydroxydodecanoic 6 en acid + CoA + H+ | cytosol | - | - | -
R 3 Hydroxyacid Acyl CoA Synthetase  C121d6 | 3 Hydroxydodecanoic 6 en acid + ATP + CoA -> 3 hydroxy 6Z dodedecenyl CoA + AMP + Diphosphate | cytosol | - | k141_1239_1 | -
3R  3 Hydroxyacyl CoANADP oxidoreductase | 3-Oxotetradecanoyl-CoA + H+ + NADPH <-> (R)-3-hydroxytetradecanoyl-coa + NADP+ | cytosol | 1.1.1.36 | k141_1445_8 | -
R hydroxy acyl CoA thioesterase  C140 | (R)-3-hydroxytetradecanoyl-coa + H2O -> 3 Hydroxytetradecanoic acid + CoA + H+ | cytosol | - | - | -
R 3 Hydroxyacid Acyl CoA Synthetase  C140 | 3 Hydroxytetradecanoic acid + ATP + CoA -> (R)-3-hydroxytetradecanoyl-coa + AMP + Diphosphate | cytosol | - | k141_1239_1 | -
R  Hydroxyacyl CoANADP oxidoreductase | 3 oxo 5Z tetradecenyl CoA + H+ + NADPH <-> 3 hydroxy 5Z tetradecenyl CoA + NADP+ | cytosol | - | k141_1445_8 | -
R hydroxy acyl CoA thioesterase  C141 | 3 hydroxy 5Z tetradecenyl CoA + H2O -> 3 hydroxy 5Z tetradecenic acid + CoA + H+ | cytosol | - | - | -
R 3 Hydroxyacid Acyl CoA Synthetase  C141 | 3 hydroxy 5Z tetradecenic acid + ATP + CoA -> 3 hydroxy 5Z tetradecenyl CoA + AMP + Diphosphate | cytosol | - | k141_1239_1 | -
R  Hydroxyacyl CoANADP oxidoreductase | 3 oxo 7Z tetradecenyl CoA + H+ + NADPH <-> (R)-3-hydroxy-cis-myristol-7-eoyl-CoA + NADP+ | cytosol | - | k141_1445_8 | -
R hydroxy acyl CoA thioesterase  C141 | (R)-3-hydroxy-cis-myristol-7-eoyl-CoA + H2O -> 3 hydroxy cis myristol 7 en + CoA + H+ | cytosol | - | - | -
R 3 Hydroxyacid Acyl CoA Synthetase  C141 | 3 hydroxy cis myristol 7 en + ATP + CoA -> (R)-3-hydroxy-cis-myristol-7-eoyl-CoA + AMP + Diphosphate | cytosol | - | k141_1239_1 | -
R  Hydroxyacyl CoANADP oxidoreductase | 3 oxo 5Z 8Z tetradec dienyl CoA + H+ + NADPH <-> 3 hydroxy 5Z 8Z tetradecedienyl CoA + NADP+ | cytosol | - | k141_1445_8 | -
R hydroxy acyl CoA thioesterase  C142 | 3 hydroxy 5Z 8Z tetradecedienyl CoA + H2O -> 3 hydroxy 5Z 8Z tetradecedienic acid + CoA + H+ | cytosol | - | - | -
R 3 Hydroxyacid Acyl CoA Synthetase  C142 | 3 hydroxy 5Z 8Z tetradecedienic acid + ATP + CoA -> 3 hydroxy 5Z 8Z tetradecedienyl CoA + AMP + Diphosphate | cytosol | - | k141_1239_1 | -
3R  3 Hydroxyacyl CoANADP oxidoreductase | 3-Oxohexanoyl-CoA + H+ + NADPH <-> (R)-Hydroxyhexanoyl-CoA + NADP+ | cytosol | 1.1.1.36 | k141_1445_8 | -
R hydroxy acyl CoA thioesterase  C60 | (R)-Hydroxyhexanoyl-CoA + H2O -> 3 hydroxyhexanoic acid + CoA + H+ | cytosol | - | - | -
R 3 Hydroxyacid Acyl CoA Synthetase  C60 | 3 hydroxyhexanoic acid + ATP + CoA -> (R)-Hydroxyhexanoyl-CoA + AMP + Diphosphate | cytosol | - | k141_1239_1 | -
3R  3 Hydroxyacyl CoANADP oxidoreductase | 3 oxoheptanoyl CoA + H+ + NADPH <-> 3 Hydroxyheptanoyl CoA + NADP+ | cytosol | - | k141_1445_8 | -
3 hydroxyacyl Coa dehydratase   3R  3 hydroxyheptanoyl CoA | 3 Hydroxyheptanoyl CoA <-> H2O + Hep 2 enoyl CoA | cytosol | - | - | -
R hydroxy acyl CoA thioesterase  C70 | 3 Hydroxyheptanoyl CoA + H2O -> 3 hydroxyheptanoic acid + CoA + H+ | cytosol | - | - | -
R 3 Hydroxyacid Acyl CoA Synthetase  C70 | 3 hydroxyheptanoic acid + ATP + CoA -> 3 Hydroxyheptanoyl CoA + AMP + Diphosphate | cytosol | - | k141_1239_1 | -
3R  3 Hydroxyacyl CoANADP oxidoreductase | 3 Oxononanoyl CoA + H+ + NADPH <-> 3 Hydroxynonanoyl CoA + NADP+ | cytosol | - | k141_1445_8 | -
3 hydroxyacyl Coa dehydratase   3R  3 hydroxynonanoyl CoA | 3 Hydroxynonanoyl CoA <-> H2O + Nona 2 enoyl CoA | cytosol | - | - | -
R hydroxy acyl CoA thioesterase  C90 | 3 Hydroxynonanoyl CoA + H2O -> 3 hydroxynonanoic acid + CoA + H+ | cytosol | - | - | -
R 3 Hydroxyacid Acyl CoA Synthetase  C90 | 3 hydroxynonanoic acid + ATP + CoA -> 3 Hydroxynonanoyl CoA + AMP + Diphosphate | cytosol | - | k141_1239_1 | -
R  Hydroxyacyl CoANADP oxidoreductase | 3 Oxophenyldecanoyl CoA + H+ + NADPH <-> 3 Hydroxyphenyldecanoyl CoA + NADP+ | cytosol | - | k141_1445_8 | -
3 hydroxyacyl Coa dehydratase   3R  3 hydroxyphenyldecanoyl CoA | 3 Hydroxyphenyldecanoyl CoA <-> H2O + Phenyl deca 2 enoyl CoA | cytosol | - | - | -
R hydroxy phenyl acyl CoA thioesterase  Phenyl C100 | 3 Hydroxyphenyldecanoyl CoA + H2O -> 3 Hydroxy 10 phenyldecanoic acid + CoA + H+ | cytosol | - | - | -
R 3 Hydroxyacid Acyl CoA Synthetase  Phenyl C100 | 3 Hydroxy 10 phenyldecanoic acid + ATP + CoA -> 3 Hydroxyphenyldecanoyl CoA + AMP + Diphosphate | cytosol | - | k141_1239_1 | -
R  Hydroxyacyl CoANADP oxidoreductase | 3 Oxophenylbutanoyl CoA + H+ + NADPH <-> 3 Hydroxyphenylbutanoyl CoA + NADP+ | cytosol | - | k141_1445_8 | -
R hydroxy phenyl acyl CoA thioesterase  Phenyl C40 | 3 Hydroxyphenylbutanoyl CoA + H2O -> 3 Hydroxyphenylbutanoic acid + CoA + H+ | cytosol | - | - | -
R 3 Hydroxyacid Acyl CoA Synthetase  Phenyl C40 | 3 Hydroxyphenylbutanoic acid + ATP + CoA -> 3 Hydroxyphenylbutanoyl CoA + AMP + Diphosphate | cytosol | - | k141_1239_1 | -
R  Hydroxyacyl CoANADP oxidoreductase | 3 Oxophenylpentanoyl CoA + H+ + NADPH <-> 3 Hydroxyphenylpentanoyl CoA + NADP+ | cytosol | - | k141_1445_8 | -
3 hydroxyacyl Coa dehydratase   3R  3 hydroxyphenylpentanoyl CoA | 3 Hydroxyphenylpentanoyl CoA <-> H2O + Phenyl pent 2 enoyl CoA | cytosol | - | - | -
R hydroxy phenyl acyl CoA thioesterase  Phenyl C50 | 3 Hydroxyphenylpentanoyl CoA + H2O -> 3 Hydroxy 5 phenylpentanoic acic + CoA + H+ | cytosol | - | - | -
R 3 Hydroxyacid Acyl CoA Synthetase  Phenyl C50 | 3 Hydroxy 5 phenylpentanoic acic + ATP + CoA -> 3 Hydroxyphenylpentanoyl CoA + AMP + Diphosphate | cytosol | - | k141_1239_1 | -
R  Hydroxyacyl CoANADP oxidoreductase | 3 Oxophenylhexanoyl CoA + H+ + NADPH <-> 3 Hydroxyphenylhexanoyl CoA + NADP+ | cytosol | - | k141_1445_8 | -
3 hydroxyacyl Coa dehydratase   3R  3 hydroxyphenylhexanoyl CoA | 3 Hydroxyphenylhexanoyl CoA <-> H2O + Phenyl hexa 2 enoyl CoA | cytosol | - | - | -
R hydroxy phenyl acyl CoA thioesterase  Phenyl C60 | 3 Hydroxyphenylhexanoyl CoA + H2O -> 3 Hydroxy 6 phenylhexanoic acid + CoA + H+ | cytosol | - | - | -
R 3 Hydroxyacid Acyl CoA Synthetase  Phenyl C60 | 3 Hydroxy 6 phenylhexanoic acid + ATP + CoA -> 3 Hydroxyphenylhexanoyl CoA + AMP + Diphosphate | cytosol | - | k141_1239_1 | -
R  Hydroxyacyl CoANADP oxidoreductase | 3 Oxophenylheptanoyl CoA + H+ + NADPH <-> 3 Hydroxyphenylheptanoyl CoA + NADP+ | cytosol | - | k141_1445_8 | -
3 hydroxyacyl Coa dehydratase   3R  3 hydroxyphenylheptanoyl CoA | 3 Hydroxyphenylheptanoyl CoA <-> H2O + Phenyl hepta 2 enoyl CoA | cytosol | - | - | -
R hydroxy phenyl acyl CoA thioesterase  Phenyl C70 | 3 Hydroxyphenylheptanoyl CoA + H2O -> 3 Hydroxy 7 phenylheptanoic acid + CoA + H+ | cytosol | - | - | -
R 3 Hydroxyacid Acyl CoA Synthetase  Phenyl C70 | 3 Hydroxy 7 phenylheptanoic acid + ATP + CoA -> 3 Hydroxyphenylheptanoyl CoA + AMP + Diphosphate | cytosol | - | k141_1239_1 | -
R  Hydroxyacyl CoANADP oxidoreductase | 3 Oxophenyloctanoyl CoA + H+ + NADPH <-> 3 Hydroxyphenyloctanoyl CoA + NADP+ | cytosol | - | k141_1445_8 | -
3 hydroxyacyl Coa dehydratase   3R  3 hydroxyphenyloctanoyl CoA | 3 Hydroxyphenyloctanoyl CoA <-> H2O + Phenyl octa 2 enoyl CoA | cytosol | - | - | -
R hydroxy phenyl acyl CoA thioesterase  Phenyl C80 | 3 Hydroxyphenyloctanoyl CoA + H2O -> 3 Hydroxy 8 phenyloctanoic acid + CoA + H+ | cytosol | - | - | -
R 3 Hydroxyacid Acyl CoA Synthetase  Phenyl C80 | 3 Hydroxy 8 phenyloctanoic acid + ATP + CoA -> 3 Hydroxyphenyloctanoyl CoA + AMP + Diphosphate | cytosol | - | k141_1239_1 | -
R  Hydroxyacyl CoANADP oxidoreductase | 3 Oxophenylnonanoyl CoA + H+ + NADPH <-> 3 Hydroxyphenylnonanoyl CoA + NADP+ | cytosol | - | k141_1445_8 | -
3 hydroxyacyl Coa dehydratase   3R  3 hydroxyphenylnonanoyl CoA | 3 Hydroxyphenylnonanoyl CoA <-> H2O + Phenyl nona 2 enoyl CoA | cytosol | - | - | -
R hydroxy phenyl acyl CoA thioesterase  Phenyl C90 | 3 Hydroxyphenylnonanoyl CoA + H2O -> 3 Hydroxy 9 phenylnonanoic acid + CoA + H+ | cytosol | - | - | -
R 3 Hydroxyacid Acyl CoA Synthetase  Phenyl C90 | 3 Hydroxy 9 phenylnonanoic acid + ATP + CoA -> 3 Hydroxyphenylnonanoyl CoA + AMP + Diphosphate | cytosol | - | k141_1239_1 | -
R  Hydroxyacyl CoANADP oxidoreductase | 3 Oxo 6 acetylthiohexanoyl CoA + H+ + NADPH <-> 3 Hydroxy 6 acetylthiohexanoyl CoA + NADP+ | cytosol | - | k141_1445_8 | -
3 hydroxyacyl Coa dehydratase   3R  3 hydroxy 6 acetylthiohexanoyl CoA | 3 Hydroxy 6 acetylthiohexanoyl CoA <-> 6 acetylthiohex 2 enoyl CoA + H2O | cytosol | - | - | -
R hydroxy acetylthio acyl CoA thioesterase  Acetylthio C60 | 3 Hydroxy 6 acetylthiohexanoyl CoA + H2O -> 3 Hydroxy 6acetylthiohexanoic acid + CoA + H+ | cytosol | - | - | -
R 3 Hydroxyacid Acyl CoA Synthetase  Acetylthio C60 | 3 Hydroxy 6acetylthiohexanoic acid + ATP + CoA -> 3 Hydroxy 6 acetylthiohexanoyl CoA + AMP + Diphosphate | cytosol | - | k141_1239_1 | -
R 3 Hydroxyacid Acyl CoA Synthetase  C101 | 3 Hydroxy 4Z decenic acid + ATP + CoA -> 3 Hydroxy 4Z decenoyl CoA + AMP + Diphosphate | cytosol | - | k141_1239_1 | -
R hydroxy phenyl acyl CoA thioesterase  C101 | 3 Hydroxy 4Z decenoyl CoA + H2O -> 3 Hydroxy 4Z decenic acid + CoA + H+ | cytosol | - | - | -
R 3 Hydroxyacid Acyl CoA Synthetase  C160 | 3 Hydroxyhexadecanoic acid + ATP + CoA -> 3 Hydroxyhexadecanoyl CoA + AMP + Diphosphate | cytosol | - | k141_1239_1 | -
R hydroxy acyl CoA thioesterase  C160 | 3 Hydroxyhexadecanoyl CoA + H2O -> 3 Hydroxyhexadecanoic acid + CoA + H+ | cytosol | - | - | -
R 3 Hydroxyacid Acyl CoA Synthetase  C50 | 3 Hydroxypentanoic acid + ATP + CoA -> 3 Hydroxpypentoyl CoA + AMP + Diphosphate | cytosol | - | k141_1239_1 | -
R hydroxy acyl CoA thioesterase  C50 | 3 Hydroxpypentoyl CoA + H2O -> 3 Hydroxypentanoic acid + CoA + H+ | cytosol | - | - | -
R 3 Hydroxyacid Acyl CoA Synthetase  Acetylthio C40 | 3 Hydroxy 4 acetylthiobutanoic acid + ATP + CoA -> 3 Hydroxy 4 acetylthiobutanyl CoA + AMP + Diphosphate | cytosol | - | k141_1239_1 | -
R hydroxy acetylthio acyl CoA thioesterase  Acetylthio C40 | 3 Hydroxy 4 acetylthiobutanyl CoA + H2O -> 3 Hydroxy 4 acetylthiobutanoic acid + CoA + H+ | cytosol | - | - | -

Genes: k141_1239_1, k141_1445_8